Valine, leucine and isoleucine degradation in an organism or community that the file does not name
Subsystem of GCF_012317185.1 (pascalaldo/bigg_models_data), a genome-scale metabolic model of an organism or community that the file does not name. It holds 3 reactions and 3 genes.
The model file names no subsystems; reactions are grouped by the subsystem or pathway that their identifiers have in BiGG, VMH, KEGG or MetaCyc, so a group may be only a fragment of its pathway.

1. 2 Methylprop 2 enoyl CoA  2 Methylbut 2 enoyl CoA, EC 4.2.1.17
   Trans-2-Methylbut-2-enoyl-CoA + H2O → (S)-3-Hydroxy-2-methylbutyryl-CoA  (cytosol)
   Genes: CLOINNGCF_012317185_12455

2. 3 hydroxyacyl CoA dehydrogenase  2 Methylacetoacetyl CoA, EC 1.1.1.178, 1.1.1.35
   (S)-3-Hydroxy-2-methylbutyryl-CoA + NAD+ ⇌ 2-Methyl-3-acetoacetyl-CoA + H+ + NADH  (cytosol)
   Genes: CLOINNGCF_012317185_15870

3. 2-Methylacetyl-CoA thiolase, EC 2.3.1.16, 2.3.1.9
   2-Methyl-3-acetoacetyl-CoA + CoA → Acetyl-CoA + Propanoyl-CoA  (cytosol)
   Genes: CLOINNGCF_012317185_12480